flavin biosynthesis II (archaea) in an organism or community that the file does not name
Subsystem of C_beijerinckii_791 (DriesClose/Validation-PaRMMoSaHN), a genome-scale metabolic model of an organism or community that the file does not name. It holds 7 reactions and 5 genes.

reaction | equation | compartment | EC | gene rule | PMID
rxn00122_c0: ATP:FMN adenylyltransferase | ATP + FMN <=> PPi + FAD | cytosol | 2.7.7.2 | HFBJIN_06775 | -
rxn02475_c0: 2,5-Diamino-6-hydroxy-4-(5-phosphoribosylamino)-pyrimidine 2-aminohydrolase | H2O + H+ + 2,5-Diamino-6-(5'-phosphoribosylamino)-4-pyrimidineone => NH3 + 5-Amino-6--5-phosphoribosylaminouracil | cytosol | 3.5.4.26 | HFBJIN_06865 | -
rxn05040_c0: D-ribulose 5-phosphate formate-lyase (L-3,4-dihydroxybutan-2-one 4-phosphate-forming) | D-Ribulose5-phosphate => H+ + Formate + 3-4-dihydroxy-2-butanone4-phosphate | cytosol | 4.1.99.12 | HFBJIN_06875 | -
rxn03080_c0: 5-amino-6-(D-ribitylamino)uracil butanedionetransferase | 4--1-D-Ribitylamino-5-aminouracil + 3-4-dihydroxy-2-butanone4-phosphate <=> 2 H2O + Phosphate + H+ + 6-7-Dimethyl-8--1-D-ribityllumazine | cytosol | 2.5.1.78 | HFBJIN_06880 | -
rxn00048_c0: 6,7-Dimethyl-8-(1-D-ribityl)lumazine:6,7-dimethyl-8-(1-D-ribityl)lumazine 2,3-butanediyltransferase | H+ + 2 6-7-Dimethyl-8--1-D-ribityllumazine => Riboflavin + 4--1-D-Ribitylamino-5-aminouracil | cytosol | 2.5.1.9 | HFBJIN_06870 | -
rxn10506_c0: 2,5-diamino-6-ribitylamino-4(3H)-pyrimidinone 5'-phosphate deaminase | H2O + H+ + 2,5-diamino-6-ribitylamino-4(3H)-pyrimidinone 5'-phosphate => NH3 + 5-Amino-6--5-phosphoribitylaminouracil | cytosol | 3.5.4.26 | HFBJIN_06865 | -
rxn05039_c0: pyrimidine phosphatase | H2O + 5-Amino-6--5-phosphoribitylaminouracil => Phosphate + 4--1-D-Ribitylamino-5-aminouracil | cytosol | 3.1.3.104 | - | -

Genes: HFBJIN_06870, HFBJIN_06775, HFBJIN_06865, HFBJIN_06880, HFBJIN_06875